Exchange and demand reactions in Lacticaseibacillus paracasei NRIC 1917
Subsystem of Lactobacillus paracasei NRIC 1917 (Tjmoutinho/Lactobacillus), a genome-scale metabolic model of Lacticaseibacillus paracasei NRIC 1917. It holds 105 reactions.

Boundary reactions, extracellular, both ways: H+; L-methionine R-oxide; Pb; Glycine; L-alanylglycine; ala-L-Thr-L; ala-L-glu-L; Salicin; Cd2+; GLUM; D-Fructose; Glycerol-3-phosphate; H2O; Cu2+; D-Mannitol; Cys-Gly; GLCN; NH3; hexanesulfonate; Fe2+; Maltose; Glycerol; Gly-Met; Phosphate; L-Methionine; Choline sulfate; Zn2+; Choline; ala-L-asp-L; Sucrose; Melibiose; ethanesulfonate; Dulcose; Taurine; Gly-Phe; D-Serine; L-Serine; D-Methionine; N-Acetyl-D-glucosamine; Butyro-betaine; Gly-Cys; Ursin; LACT; XAN; Gly-Gln; Riboflavin; Amylotriose; Sorbitol; D-Alanine; Mg; D-Mannose; Thyminose; Isethionate; butanesulfonate; L-Lysine; BET; Gly-Tyr; fe3; Na+; Mn2+; Co2+; ARSENOBETAINE; L-Methionine S-oxide; Hg2+; Ala-Leu; L-Cysteate; gly-asp-L; D-Glucose; MOPS; TRHL; D-Ribose; crotonobetaine; Sulfoacetate; gly-pro-L; Maltohexaose; Gly-Leu; O2; gly-glu-L; methanesulfonate; Ala-Gln; Uracil; L-Glutamine; met-L-ala-L; gly-asn-L; K+; Ala-His; Thiamin; CELB; L-Inositol; CO2; Nicotinamide ribonucleotide; PAN; L-Isoleucine; ocdca; Cl-; Folate; L-Arginine; Ca2+; Heme; L-Valine; L-Tryptophan; Sulfate; Spermidine; Menaquinone 7.
Boundary reactions, cytosol, both ways: Biomass.